N-glycan degradation in Helicobacter pylori 2017
Subsystem of AGORA2 Helicobacter pylori 2017, a genome-scale metabolic model of Helicobacter pylori 2017, version 2.01. It holds 3 reactions and 3 genes.
Reactions are grouped by the subsystem they have in other AGORA2 strains.

reaction | equation | compartment | EC | gene rule | PMID
CMP-N-acetylneuraminate:alpha-N-acetylneuraminyl-2,3-beta-D-galactoside alpha-2,8-N-acetylneuraminyltransferase | CMP-N-acetyl-beta-neuraminate(2-) + alpha-N-acetylneuraminosyl-(2->3)-beta-D-galactosyl-(1->4)-beta-D-glucosylceramide(1-) <=> CMP + GD3 + proton | cytoplasm | - | HP2017_RS04415 | -
CMP-N-acetylneuraminate:alpha-N-acetylneuraminyl-2,3-beta-D-galactoside alpha-2,8-N-acetylneuraminyltransferase | alpha-N-Acetylneuraminyl-2,3-beta-D-galactosyl-R + CMP-N-acetyl-beta-neuraminate(2-) <=> alpha-N-Acetylneuraminyl-2,8-alpha-N-acetylneuraminyl-2,3-beta-D- galactosyl-R + CMP + proton | cytoplasm | - | HP2017_RS04415 | -
UDP-alpha-D-galactose:D-galactosyl-(1->4)-beta-D-glucosyl-R 3-beta-galactosyltransferase | D-Galactosyl-1,4-beta-D-glucosyl-R + UDP-D-galactose(2-) <=> D-Galactosyl-1,3-beta-D-galactosyl-1,4-beta-D-glucosyl-R + proton + UDP | cytoplasm | - | HP2017_RS04115 or WP_001142276.1 | -

Genes: HP2017_RS04415, HP2017_RS04115, WP_001142276.1